Pathway: Degradation of flavonoids - Enterococcus faecalis V583
KEGG pathway efa00946
Organism: Enterococcus faecalis V583 (Prokaryotes > Bacteria > Bacilli > Enterococcus)
The steps and any description are KEGG's general ones. This genome's genes are matched to them by orthology.
Class: Metabolism > Biosynthesis of other secondary metabolites

## Reactions
Daidzin => Daidzein. Daidzin + H2O <=> Daidzein + beta-D-Glucose (R13051, EC 3.2.1.21). Catalysed by beta-glucosidase: EF1238.
Genistin => Genistein. Genistin + H2O <=> Genistein + beta-D-Glucose (R13052, EC 3.2.1.21). Catalysed by beta-glucosidase: EF1238.
Isoquercitrin => Quercetin. Isoquercitrin + H2O <=> Quercetin + beta-D-Glucose (R13065, EC 3.2.1.21). Catalysed by beta-glucosidase: EF1238.
Naringenin 7-O-beta-D-glucoside => Naringenin. Naringenin 7-O-beta-D-glucoside + H2O <=> Naringenin + beta-D-Glucose (R13081, EC 3.2.1.21). Catalysed by beta-glucosidase: EF1238.
